Organism: Homo sapiens

## Associated metabolites
PA(18:3(6Z,9Z,12Z)/20:4(6E,8Z,11Z,13E)-2OH(5S,15S)); PA(18:3(6Z,9Z,12Z)/20:4(6E,8Z,11Z,14Z)+=O(5)); PA(18:3(6Z,9Z,12Z)/20:4(6E,8Z,11Z,14Z)-OH(5S)); PA(18:3(6Z,9Z,12Z)/20:4(6Z,8E,10E,14Z)-2OH(5S,12R)); PA(18:3(6Z,9Z,12Z)/20:4(7E,9E,11Z,13E)-3OH(5S,6R,15S)); PA(18:3(6Z,9Z,12Z)/20:4(8Z,11Z,14Z,17Z)); PA(18:3(6Z,9Z,12Z)/20:4(8Z,11Z,14Z,17Z)-2OH(5S,6R)); PA(18:3(6Z,9Z,12Z)/20:5(5Z,8Z,10E,14Z,17Z)-OH(12)); PA(18:3(6Z,9Z,12Z)/20:5(5Z,8Z,11Z,14Z,16E)-OH(18)); PA(18:3(6Z,9Z,12Z)/20:5(5Z,8Z,11Z,14Z,16E)-OH(18R)); PA(18:3(6Z,9Z,12Z)/20:5(5Z,8Z,11Z,14Z,17Z)); PA(18:3(6Z,9Z,12Z)/20:5(6E,8Z,11Z,14Z,17Z)-OH(5)); PA(18:3(6Z,9Z,12Z)/20:5(7Z,9Z,11E,13E,17Z)-3OH(5,6,15)); PA(18:3(6Z,9Z,12Z)/22:0); PA(18:3(6Z,9Z,12Z)/22:1(13Z)); PA(18:3(6Z,9Z,12Z)/22:2(13Z,16Z)); PA(18:3(6Z,9Z,12Z)/22:4(7Z,10Z,13Z,16Z)); PA(18:3(6Z,9Z,12Z)/22:5(4Z,7Z,10Z,13Z,16Z)); PA(18:3(6Z,9Z,12Z)/22:5(4Z,7Z,10Z,13Z,19Z)-O(16,17)); PA(18:3(6Z,9Z,12Z)/22:5(7Z,10Z,13Z,16Z,19Z)); PA(18:3(6Z,9Z,12Z)/22:6(4Z,7Z,10Z,12E,16Z,19Z)-OH(14)); PA(18:3(6Z,9Z,12Z)/22:6(4Z,7Z,10Z,13E,15E,19Z)-OH(17)); PA(18:3(6Z,9Z,12Z)/22:6(4Z,7Z,10Z,13Z,16Z,19Z)); PA(18:3(6Z,9Z,12Z)/22:6(4Z,7Z,11E,13Z,15E,19Z)-2OH(10S,17)); PA(18:3(6Z,9Z,12Z)/22:6(4Z,8Z,10Z,13Z,16Z,19Z)-OH(7)); PA(18:3(6Z,9Z,12Z)/22:6(5Z,7Z,10Z,13Z,16Z,19Z)-OH(4)); PA(18:3(6Z,9Z,12Z)/22:6(5Z,8E,10Z,13Z,15E,19Z)-2OH(7S, 17S)); PA(18:3(6Z,9Z,12Z)/24:0); PA(18:3(6Z,9Z,12Z)/24:1(15Z)); PA(18:3(6Z,9Z,12Z)/5-iso PGF2VI); PA(18:3(6Z,9Z,12Z)/6 keto-PGF1alpha); PA(18:3(6Z,9Z,12Z)/LTE4); PA(18:3(6Z,9Z,12Z)/PGD1); PA(18:3(6Z,9Z,12Z)/PGD2); PA(18:3(6Z,9Z,12Z)/PGE1); PA(18:3(6Z,9Z,12Z)/PGE2); PA(18:3(6Z,9Z,12Z)/PGF1alpha); PA(18:3(6Z,9Z,12Z)/PGF2alpha); PA(18:3(6Z,9Z,12Z)/PGJ2); PA(18:3(6Z,9Z,12Z)/TXB2); PA(18:3(9,11,15)-OH(13)/10:0); PA(18:3(9,11,15)-OH(13)/12:0); PA(18:3(9,11,15)-OH(13)/13:0); PA(18:3(9,11,15)-OH(13)/14:0); PA(18:3(9,11,15)-OH(13)/14:1(9Z)); PA(18:3(9,11,15)-OH(13)/15:0); PA(18:3(9,11,15)-OH(13)/16:0); PA(18:3(9,11,15)-OH(13)/16:1(9Z)); PA(18:3(9,11,15)-OH(13)/17:0); PA(18:3(9,11,15)-OH(13)/18:0); PA(18:3(9,11,15)-OH(13)/18:1(11Z)); PA(18:3(9,11,15)-OH(13)/18:1(9Z)); PA(18:3(9,11,15)-OH(13)/18:2(9Z,11Z)); PA(18:3(9,11,15)-OH(13)/18:2(9Z,12Z)); PA(18:3(9,11,15)-OH(13)/18:3(6Z,9Z,12Z)); PA(18:3(9,11,15)-OH(13)/18:3(9Z,12Z,15Z)); PA(18:3(9,11,15)-OH(13)/18:4(6Z,9Z,12Z,15Z)); PA(18:3(9,11,15)-OH(13)/19:0); PA(18:3(9,11,15)-OH(13)/19:2(10Z,13Z)); PA(18:3(9,11,15)-OH(13)/20:0); PA(18:3(9,11,15)-OH(13)/20:1(11Z)); PA(18:3(9,11,15)-OH(13)/20:2(11Z,14Z)); PA(18:3(9,11,15)-OH(13)/20:3(5Z,8Z,11Z)); PA(18:3(9,11,15)-OH(13)/20:3(8Z,11Z,14Z)); PA(18:3(9,11,15)-OH(13)/20:4(5Z,8Z,11Z,14Z)); PA(18:3(9,11,15)-OH(13)/20:4(8Z,11Z,14Z,17Z)); PA(18:3(9,11,15)-OH(13)/20:5(5Z,8Z,11Z,14Z,17Z)); PA(18:3(9,11,15)-OH(13)/21:0); PA(18:3(9,11,15)-OH(13)/22:0); PA(18:3(9,11,15)-OH(13)/22:1(13Z)); PA(18:3(9,11,15)-OH(13)/22:2(13Z,16Z)); PA(18:3(9,11,15)-OH(13)/22:4(7Z,10Z,13Z,16Z)); PA(18:3(9,11,15)-OH(13)/22:5(4Z,7Z,10Z,13Z,16Z)); PA(18:3(9,11,15)-OH(13)/22:5(7Z,10Z,13Z,16Z,19Z)); PA(18:3(9,11,15)-OH(13)/22:6(4Z,7Z,10Z,13Z,16Z,19Z)); PA(18:3(9,11,15)-OH(13)/24:0); PA(18:3(9,11,15)-OH(13)/24:1(15Z)); PA(18:3(9,11,15)-OH(13)/2:0); PA(18:3(9,11,15)-OH(13)/8:0); PA(18:3(9,11,15)-OH(13)/a-13:0); PA(18:3(9,11,15)-OH(13)/a-15:0); PA(18:3(9,11,15)-OH(13)/a-17:0); PA(18:3(9,11,15)-OH(13)/a-21:0); PA(18:3(9,11,15)-OH(13)/a-25:0); PA(18:3(9,11,15)-OH(13)/i-12:0); PA(18:3(9,11,15)-OH(13)/i-13:0); PA(18:3(9,11,15)-OH(13)/i-14:0); PA(18:3(9,11,15)-OH(13)/i-15:0); PA(18:3(9,11,15)-OH(13)/i-16:0); PA(18:3(9,11,15)-OH(13)/i-17:0); PA(18:3(9,11,15)-OH(13)/i-18:0); PA(18:3(9,11,15)-OH(13)/i-19:0); PA(18:3(9,11,15)-OH(13)/i-20:0); PA(18:3(9,11,15)-OH(13)/i-21:0); PA(18:3(9,11,15)-OH(13)/i-22:0); PA(18:3(9,11,15)-OH(13)/i-24:0); PA(18:3(9,11,15)-OH(13)/P-16:0); PA(18:3(9Z,12Z,15Z)/14:0); PA(18:3(9Z,12Z,15Z)/14:1(9Z)); PA(18:3(9Z,12Z,15Z)/15:0); PA(18:3(9Z,12Z,15Z)/16:0); PA(18:3(9Z,12Z,15Z)/16:1(9Z)); PA(18:3(9Z,12Z,15Z)/18:0); PA(18:3(9Z,12Z,15Z)/18:1(11Z)); PA(18:3(9Z,12Z,15Z)/18:1(12Z)-2OH(9,10)); PA(18:3(9Z,12Z,15Z)/18:1(12Z)-O(9S,10R)); PA(18:3(9Z,12Z,15Z)/18:1(9Z)); PA(18:3(9Z,12Z,15Z)/18:1(9Z)-O(12,13)); PA(18:3(9Z,12Z,15Z)/18:2(10E,12Z)+=O(9)); PA(18:3(9Z,12Z,15Z)/18:2(9Z,11E)+=O(13)); PA(18:3(9Z,12Z,15Z)/18:2(9Z,12Z)); PA(18:3(9Z,12Z,15Z)/18:3(10,12,15)-OH(9)); PA(18:3(9Z,12Z,15Z)/18:3(6Z,9Z,12Z)); PA(18:3(9Z,12Z,15Z)/18:3(9,11,15)-OH(13)); PA(18:3(9Z,12Z,15Z)/18:3(9Z,12Z,15Z)); PA(18:3(9Z,12Z,15Z)/18:4(6Z,9Z,12Z,15Z)); PA(18:3(9Z,12Z,15Z)/20:0); PA(18:3(9Z,12Z,15Z)/20:1(11Z)); PA(18:3(9Z,12Z,15Z)/20:2(11Z,14Z)); PA(18:3(9Z,12Z,15Z)/20:3(5Z,11Z,14Z)-O(8,9)); PA(18:3(9Z,12Z,15Z)/20:3(5Z,8Z,11Z)); PA(18:3(9Z,12Z,15Z)/20:3(5Z,8Z,11Z)-O(14R,15S)); PA(18:3(9Z,12Z,15Z)/20:3(5Z,8Z,14Z)-O(11S,12R)); PA(18:3(9Z,12Z,15Z)/20:3(6,8,11)-OH(5)); PA(18:3(9Z,12Z,15Z)/20:3(8Z,11Z,14Z)); PA(18:3(9Z,12Z,15Z)/20:3(8Z,11Z,14Z)-2OH(5,6)); PA(18:3(9Z,12Z,15Z)/20:3(8Z,11Z,14Z)-O(5,6)); PA(18:3(9Z,12Z,15Z)/20:4(5E,8Z,12Z,14Z)-OH(11R)); PA(18:3(9Z,12Z,15Z)/20:4(5Z,7E,11Z,14Z)-OH(9)); PA(18:3(9Z,12Z,15Z)/20:4(5Z,8Z,10E,14Z)-OH(12S)); PA(18:3(9Z,12Z,15Z)/20:4(5Z,8Z,11Z,13E)+=O(15)); PA(18:3(9Z,12Z,15Z)/20:4(5Z,8Z,11Z,13E)-OH(15S)); PA(18:3(9Z,12Z,15Z)/20:4(5Z,8Z,11Z,14Z)); PA(18:3(9Z,12Z,15Z)/20:4(5Z,8Z,11Z,14Z)-OH(16R)); PA(18:3(9Z,12Z,15Z)/20:4(5Z,8Z,11Z,14Z)-OH(17)); PA(18:3(9Z,12Z,15Z)/20:4(5Z,8Z,11Z,14Z)-OH(18R)); PA(18:3(9Z,12Z,15Z)/20:4(5Z,8Z,11Z,14Z)-OH(19S)); PA(18:3(9Z,12Z,15Z)/20:4(5Z,8Z,11Z,14Z)-OH(20)); PA(18:3(9Z,12Z,15Z)/20:4(6E,8Z,11Z,13E)-2OH(5S,15S)); PA(18:3(9Z,12Z,15Z)/20:4(6E,8Z,11Z,14Z)+=O(5)); PA(18:3(9Z,12Z,15Z)/20:4(6E,8Z,11Z,14Z)-OH(5S)); PA(18:3(9Z,12Z,15Z)/20:4(6Z,8E,10E,14Z)-2OH(5S,12R)); PA(18:3(9Z,12Z,15Z)/20:4(7E,9E,11Z,13E)-3OH(5S,6R,15S)); PA(18:3(9Z,12Z,15Z)/20:4(8Z,11Z,14Z,17Z)); PA(18:3(9Z,12Z,15Z)/20:4(8Z,11Z,14Z,17Z)-2OH(5S,6R)); PA(18:3(9Z,12Z,15Z)/20:5(5Z,8Z,10E,14Z,17Z)-OH(12)); PA(18:3(9Z,12Z,15Z)/20:5(5Z,8Z,11Z,14Z,16E)-OH(18)); PA(18:3(9Z,12Z,15Z)/20:5(5Z,8Z,11Z,14Z,16E)-OH(18R)); PA(18:3(9Z,12Z,15Z)/20:5(5Z,8Z,11Z,14Z,17Z)); PA(18:3(9Z,12Z,15Z)/20:5(6E,8Z,11Z,14Z,17Z)-OH(5)); PA(18:3(9Z,12Z,15Z)/20:5(7Z,9Z,11E,13E,17Z)-3OH(5,6,15)); PA(18:3(9Z,12Z,15Z)/22:0); PA(18:3(9Z,12Z,15Z)/22:1(13Z)); PA(18:3(9Z,12Z,15Z)/22:2(13Z,16Z)); PA(18:3(9Z,12Z,15Z)/22:4(7Z,10Z,13Z,16Z)); PA(18:3(9Z,12Z,15Z)/22:5(4Z,7Z,10Z,13Z,16Z)); PA(18:3(9Z,12Z,15Z)/22:5(4Z,7Z,10Z,13Z,19Z)-O(16,17)); PA(18:3(9Z,12Z,15Z)/22:5(7Z,10Z,13Z,16Z,19Z)); PA(18:3(9Z,12Z,15Z)/22:6(4Z,7Z,10Z,12E,16Z,19Z)-OH(14)); PA(18:3(9Z,12Z,15Z)/22:6(4Z,7Z,10Z,13E,15E,19Z)-OH(17)); PA(18:3(9Z,12Z,15Z)/22:6(4Z,7Z,10Z,13Z,16Z,19Z)); PA(18:3(9Z,12Z,15Z)/22:6(4Z,7Z,11E,13Z,15E,19Z)-2OH(10S,17)); PA(18:3(9Z,12Z,15Z)/22:6(4Z,8Z,10Z,13Z,16Z,19Z)-OH(7)); PA(18:3(9Z,12Z,15Z)/22:6(5Z,7Z,10Z,13Z,16Z,19Z)-OH(4)); PA(18:3(9Z,12Z,15Z)/22:6(5Z,8E,10Z,13Z,15E,19Z)-2OH(7S, 17S)); PA(18:3(9Z,12Z,15Z)/24:0); PA(18:3(9Z,12Z,15Z)/24:1(15Z)); PA(18:3(9Z,12Z,15Z)/5-iso PGF2VI); PA(18:3(9Z,12Z,15Z)/6 keto-PGF1alpha); PA(18:3(9Z,12Z,15Z)/LTE4); PA(18:3(9Z,12Z,15Z)/PGD1); PA(18:3(9Z,12Z,15Z)/PGD2); PA(18:3(9Z,12Z,15Z)/PGE1); PA(18:3(9Z,12Z,15Z)/PGE2); PA(18:3(9Z,12Z,15Z)/PGF1alpha); PA(18:3(9Z,12Z,15Z)/PGF2alpha); PA(18:3(9Z,12Z,15Z)/PGJ2); PA(18:3(9Z,12Z,15Z)/TXB2); PA(18:4(6Z,9Z,12Z,15Z)/14:0); PA(18:4(6Z,9Z,12Z,15Z)/14:1(9Z)); PA(18:4(6Z,9Z,12Z,15Z)/15:0); PA(18:4(6Z,9Z,12Z,15Z)/16:0); PA(18:4(6Z,9Z,12Z,15Z)/16:1(9Z)); PA(18:4(6Z,9Z,12Z,15Z)/18:0); PA(18:4(6Z,9Z,12Z,15Z)/18:1(11Z)); PA(18:4(6Z,9Z,12Z,15Z)/18:1(12Z)-2OH(9,10)); PA(18:4(6Z,9Z,12Z,15Z)/18:1(12Z)-O(9S,10R)); PA(18:4(6Z,9Z,12Z,15Z)/18:1(9Z)); PA(18:4(6Z,9Z,12Z,15Z)/18:1(9Z)-O(12,13)); PA(18:4(6Z,9Z,12Z,15Z)/18:2(10E,12Z)+=O(9)); PA(18:4(6Z,9Z,12Z,15Z)/18:2(9Z,11E)+=O(13)); PA(18:4(6Z,9Z,12Z,15Z)/18:2(9Z,12Z)); PA(18:4(6Z,9Z,12Z,15Z)/18:3(10,12,15)-OH(9)); PA(18:4(6Z,9Z,12Z,15Z)/18:3(6Z,9Z,12Z)); PA(18:4(6Z,9Z,12Z,15Z)/18:3(9,11,15)-OH(13)); PA(18:4(6Z,9Z,12Z,15Z)/18:3(9Z,12Z,15Z)); PA(18:4(6Z,9Z,12Z,15Z)/18:4(6Z,9Z,12Z,15Z)); PA(18:4(6Z,9Z,12Z,15Z)/20:0); PA(18:4(6Z,9Z,12Z,15Z)/20:1(11Z)); PA(18:4(6Z,9Z,12Z,15Z)/20:2(11Z,14Z)); PA(18:4(6Z,9Z,12Z,15Z)/20:3(5Z,11Z,14Z)-O(8,9)); PA(18:4(6Z,9Z,12Z,15Z)/20:3(5Z,8Z,11Z)); PA(18:4(6Z,9Z,12Z,15Z)/20:3(5Z,8Z,11Z)-O(14R,15S)); PA(18:4(6Z,9Z,12Z,15Z)/20:3(5Z,8Z,14Z)-O(11S,12R)); PA(18:4(6Z,9Z,12Z,15Z)/20:3(6,8,11)-OH(5)); PA(18:4(6Z,9Z,12Z,15Z)/20:3(8Z,11Z,14Z)); PA(18:4(6Z,9Z,12Z,15Z)/20:3(8Z,11Z,14Z)-2OH(5,6)); PA(18:4(6Z,9Z,12Z,15Z)/20:3(8Z,11Z,14Z)-O(5,6)); PA(18:4(6Z,9Z,12Z,15Z)/20:4(5E,8Z,12Z,14Z)-OH(11R)); PA(18:4(6Z,9Z,12Z,15Z)/20:4(5Z,7E,11Z,14Z)-OH(9)); PA(18:4(6Z,9Z,12Z,15Z)/20:4(5Z,8Z,10E,14Z)-OH(12S)); PA(18:4(6Z,9Z,12Z,15Z)/20:4(5Z,8Z,11Z,13E)+=O(15)); PA(18:4(6Z,9Z,12Z,15Z)/20:4(5Z,8Z,11Z,13E)-OH(15S)); PA(18:4(6Z,9Z,12Z,15Z)/20:4(5Z,8Z,11Z,14Z)); PA(18:4(6Z,9Z,12Z,15Z)/20:4(5Z,8Z,11Z,14Z)-OH(16R)); PA(18:4(6Z,9Z,12Z,15Z)/20:4(5Z,8Z,11Z,14Z)-OH(17)); PA(18:4(6Z,9Z,12Z,15Z)/20:4(5Z,8Z,11Z,14Z)-OH(18R)); PA(18:4(6Z,9Z,12Z,15Z)/20:4(5Z,8Z,11Z,14Z)-OH(19S)); PA(18:4(6Z,9Z,12Z,15Z)/20:4(5Z,8Z,11Z,14Z)-OH(20)); PA(18:4(6Z,9Z,12Z,15Z)/20:4(6E,8Z,11Z,13E)-2OH(5S,15S)); PA(18:4(6Z,9Z,12Z,15Z)/20:4(6E,8Z,11Z,14Z)+=O(5)); PA(18:4(6Z,9Z,12Z,15Z)/20:4(6E,8Z,11Z,14Z)-OH(5S)); PA(18:4(6Z,9Z,12Z,15Z)/20:4(6Z,8E,10E,14Z)-2OH(5S,12R)); PA(18:4(6Z,9Z,12Z,15Z)/20:4(7E,9E,11Z,13E)-3OH(5S,6R,15S)); PA(18:4(6Z,9Z,12Z,15Z)/20:4(8Z,11Z,14Z,17Z)); PA(18:4(6Z,9Z,12Z,15Z)/20:4(8Z,11Z,14Z,17Z)-2OH(5S,6R)); PA(18:4(6Z,9Z,12Z,15Z)/20:5(5Z,8Z,10E,14Z,17Z)-OH(12)); PA(18:4(6Z,9Z,12Z,15Z)/20:5(5Z,8Z,11Z,14Z,16E)-OH(18)); PA(18:4(6Z,9Z,12Z,15Z)/20:5(5Z,8Z,11Z,14Z,16E)-OH(18R)); PA(18:4(6Z,9Z,12Z,15Z)/20:5(5Z,8Z,11Z,14Z,17Z)); PA(18:4(6Z,9Z,12Z,15Z)/20:5(6E,8Z,11Z,14Z,17Z)-OH(5)); PA(18:4(6Z,9Z,12Z,15Z)/20:5(7Z,9Z,11E,13E,17Z)-3OH(5,6,15)); PA(18:4(6Z,9Z,12Z,15Z)/22:0); PA(18:4(6Z,9Z,12Z,15Z)/22:1(13Z)); PA(18:4(6Z,9Z,12Z,15Z)/22:2(13Z,16Z)); PA(18:4(6Z,9Z,12Z,15Z)/22:4(7Z,10Z,13Z,16Z)); PA(18:4(6Z,9Z,12Z,15Z)/22:5(4Z,7Z,10Z,13Z,16Z)); PA(18:4(6Z,9Z,12Z,15Z)/22:5(4Z,7Z,10Z,13Z,19Z)-O(16,17)); PA(18:4(6Z,9Z,12Z,15Z)/22:5(7Z,10Z,13Z,16Z,19Z)); PA(18:4(6Z,9Z,12Z,15Z)/22:6(4Z,7Z,10Z,12E,16Z,19Z)-OH(14)); PA(18:4(6Z,9Z,12Z,15Z)/22:6(4Z,7Z,10Z,13E,15E,19Z)-OH(17)); PA(18:4(6Z,9Z,12Z,15Z)/22:6(4Z,7Z,10Z,13Z,16Z,19Z)); PA(18:4(6Z,9Z,12Z,15Z)/22:6(4Z,7Z,11E,13Z,15E,19Z)-2OH(10S,17)); PA(18:4(6Z,9Z,12Z,15Z)/22:6(4Z,8Z,10Z,13Z,16Z,19Z)-OH(7)); PA(18:4(6Z,9Z,12Z,15Z)/22:6(5Z,7Z,10Z,13Z,16Z,19Z)-OH(4)); PA(18:4(6Z,9Z,12Z,15Z)/22:6(5Z,8E,10Z,13Z,15E,19Z)-2OH(7S, 17S)); PA(18:4(6Z,9Z,12Z,15Z)/24:0); PA(18:4(6Z,9Z,12Z,15Z)/24:1(15Z)); PA(18:4(6Z,9Z,12Z,15Z)/5-iso PGF2VI); PA(18:4(6Z,9Z,12Z,15Z)/6 keto-PGF1alpha); PA(18:4(6Z,9Z,12Z,15Z)/LTE4); PA(18:4(6Z,9Z,12Z,15Z)/PGD1); PA(18:4(6Z,9Z,12Z,15Z)/PGD2); PA(18:4(6Z,9Z,12Z,15Z)/PGE1); PA(18:4(6Z,9Z,12Z,15Z)/PGE2); PA(18:4(6Z,9Z,12Z,15Z)/PGF1alpha); PA(18:4(6Z,9Z,12Z,15Z)/PGF2alpha); PA(18:4(6Z,9Z,12Z,15Z)/PGJ2); PA(18:4(6Z,9Z,12Z,15Z)/TXB2); PA(19:0/18:1(12Z)-2OH(9,10)); PA(19:0/18:1(12Z)-O(9S,10R)); PA(19:0/18:1(9Z)-O(12,13)); PA(19:0/18:2(10E,12Z)+=O(9)); PA(19:0/18:2(9Z,11E)+=O(13)); PA(19:0/18:3(10,12,15)-OH(9)); PA(19:0/18:3(9,11,15)-OH(13)); PA(19:0/19:0); PA(19:0/20:0); PA(19:0/20:3(5Z,11Z,14Z)-O(8,9)); PA(19:0/20:3(5Z,8Z,11Z)-O(14R,15S)); PA(19:0/20:3(5Z,8Z,14Z)-O(11S,12R)); PA(19:0/20:3(6,8,11)-OH(5)); PA(19:0/20:3(8Z,11Z,14Z)-2OH(5,6)); PA(19:0/20:3(8Z,11Z,14Z)-O(5,6)); PA(19:0/20:4(5E,8Z,12Z,14Z)-OH(11R)); PA(19:0/20:4(5Z,7E,11Z,14Z)-OH(9)); PA(19:0/20:4(5Z,8Z,10E,14Z)-OH(12S)); PA(19:0/20:4(5Z,8Z,11Z,13E)+=O(15)); PA(19:0/20:4(5Z,8Z,11Z,13E)-OH(15S)); PA(19:0/20:4(5Z,8Z,11Z,14Z)-OH(16R)); PA(19:0/20:4(5Z,8Z,11Z,14Z)-OH(17)); PA(19:0/20:4(5Z,8Z,11Z,14Z)-OH(18R)); PA(19:0/20:4(5Z,8Z,11Z,14Z)-OH(19S)); PA(19:0/20:4(5Z,8Z,11Z,14Z)-OH(20)); PA(19:0/20:4(6E,8Z,11Z,13E)-2OH(5S,15S)); PA(19:0/20:4(6E,8Z,11Z,14Z)+=O(5)); PA(19:0/20:4(6E,8Z,11Z,14Z)-OH(5S)); PA(19:0/20:4(6Z,8E,10E,14Z)-2OH(5S,12R)); PA(19:0/20:4(7E,9E,11Z,13E)-3OH(5S,6R,15S)); PA(19:0/20:4(8Z,11Z,14Z,17Z)-2OH(5S,6R)); PA(19:0/20:5(5Z,8Z,10E,14Z,17Z)-OH(12)); PA(19:0/20:5(5Z,8Z,11Z,14Z,16E)-OH(18)); PA(19:0/20:5(5Z,8Z,11Z,14Z,16E)-OH(18R)); PA(19:0/20:5(6E,8Z,11Z,14Z,17Z)-OH(5)); PA(19:0/20:5(7Z,9Z,11E,13E,17Z)-3OH(5,6,15)); PA(19:0/21:0); PA(19:0/22:0); PA(19:0/22:5(4Z,7Z,10Z,13Z,19Z)-O(16,17)); PA(19:0/22:6(4Z,7Z,10Z,12E,16Z,19Z)-OH(14)); PA(19:0/22:6(4Z,7Z,10Z,13E,15E,19Z)-OH(17)); PA(19:0/22:6(4Z,7Z,11E,13Z,15E,19Z)-2OH(10S,17)); PA(19:0/22:6(4Z,8Z,10Z,13Z,16Z,19Z)-OH(7)); PA(19:0/22:6(5Z,7Z,10Z,13Z,16Z,19Z)-OH(4)); PA(19:0/22:6(5Z,8E,10Z,13Z,15E,19Z)-2OH(7S, 17S)); PA(19:0/5-iso PGF2VI); PA(19:0/6 keto-PGF1alpha); PA(19:0/a-21:0); PA(19:0/a-25:0); PA(19:0/i-20:0); PA(19:0/i-21:0); PA(19:0/i-22:0); PA(19:0/i-24:0); PA(19:0/LTE4); PA(19:0/PGD1); PA(19:0/PGD2); PA(19:0/PGE1); PA(19:0/PGE2); PA(19:0/PGF1alpha); PA(19:0/PGF2alpha); PA(19:0/PGJ2); PA(19:0/TXB2); PA(19:2(10Z,13Z)/18:1(12Z)-2OH(9,10)); PA(19:2(10Z,13Z)/18:1(12Z)-O(9S,10R)); PA(19:2(10Z,13Z)/18:1(9Z)-O(12,13)); PA(19:2(10Z,13Z)/18:2(10E,12Z)+=O(9)); PA(19:2(10Z,13Z)/18:2(9Z,11E)+=O(13)); PA(19:2(10Z,13Z)/18:3(10,12,15)-OH(9)); PA(19:2(10Z,13Z)/18:3(9,11,15)-OH(13)); PA(19:2(10Z,13Z)/20:3(5Z,11Z,14Z)-O(8,9)); PA(19:2(10Z,13Z)/20:3(5Z,8Z,11Z)-O(14R,15S)); PA(19:2(10Z,13Z)/20:3(5Z,8Z,14Z)-O(11S,12R)); PA(19:2(10Z,13Z)/20:3(6,8,11)-OH(5)); PA(19:2(10Z,13Z)/20:3(8Z,11Z,14Z)-2OH(5,6)); PA(19:2(10Z,13Z)/20:3(8Z,11Z,14Z)-O(5,6)); PA(19:2(10Z,13Z)/20:4(5E,8Z,12Z,14Z)-OH(11R)); PA(19:2(10Z,13Z)/20:4(5Z,7E,11Z,14Z)-OH(9)); PA(19:2(10Z,13Z)/20:4(5Z,8Z,10E,14Z)-OH(12S)); PA(19:2(10Z,13Z)/20:4(5Z,8Z,11Z,13E)+=O(15)); PA(19:2(10Z,13Z)/20:4(5Z,8Z,11Z,13E)-OH(15S)); PA(19:2(10Z,13Z)/20:4(5Z,8Z,11Z,14Z)-OH(16R)); PA(19:2(10Z,13Z)/20:4(5Z,8Z,11Z,14Z)-OH(17)); PA(19:2(10Z,13Z)/20:4(5Z,8Z,11Z,14Z)-OH(18R)); PA(19:2(10Z,13Z)/20:4(5Z,8Z,11Z,14Z)-OH(19S)); PA(19:2(10Z,13Z)/20:4(5Z,8Z,11Z,14Z)-OH(20)); PA(19:2(10Z,13Z)/20:4(6E,8Z,11Z,13E)-2OH(5S,15S)); PA(19:2(10Z,13Z)/20:4(6E,8Z,11Z,14Z)+=O(5)); PA(19:2(10Z,13Z)/20:4(6E,8Z,11Z,14Z)-OH(5S)); PA(19:2(10Z,13Z)/20:4(6Z,8E,10E,14Z)-2OH(5S,12R)); PA(19:2(10Z,13Z)/20:4(7E,9E,11Z,13E)-3OH(5S,6R,15S)); PA(19:2(10Z,13Z)/20:4(8Z,11Z,14Z,17Z)-2OH(5S,6R)); PA(19:2(10Z,13Z)/20:5(5Z,8Z,10E,14Z,17Z)-OH(12)); PA(19:2(10Z,13Z)/20:5(5Z,8Z,11Z,14Z,16E)-OH(18)); PA(19:2(10Z,13Z)/20:5(5Z,8Z,11Z,14Z,16E)-OH(18R)); PA(19:2(10Z,13Z)/20:5(6E,8Z,11Z,14Z,17Z)-OH(5)); PA(19:2(10Z,13Z)/20:5(7Z,9Z,11E,13E,17Z)-3OH(5,6,15)); PA(19:2(10Z,13Z)/22:5(4Z,7Z,10Z,13Z,19Z)-O(16,17)); PA(19:2(10Z,13Z)/22:6(4Z,7Z,10Z,12E,16Z,19Z)-OH(14)); PA(19:2(10Z,13Z)/22:6(4Z,7Z,10Z,13E,15E,19Z)-OH(17)); PA(19:2(10Z,13Z)/22:6(4Z,7Z,11E,13Z,15E,19Z)-2OH(10S,17)); PA(19:2(10Z,13Z)/22:6(4Z,8Z,10Z,13Z,16Z,19Z)-OH(7)); PA(19:2(10Z,13Z)/22:6(5Z,7Z,10Z,13Z,16Z,19Z)-OH(4)); PA(19:2(10Z,13Z)/22:6(5Z,8E,10Z,13Z,15E,19Z)-2OH(7S, 17S)); PA(19:2(10Z,13Z)/5-iso PGF2VI); PA(19:2(10Z,13Z)/6 keto-PGF1alpha); PA(19:2(10Z,13Z)/LTE4); PA(19:2(10Z,13Z)/PGD1); PA(19:2(10Z,13Z)/PGD2); PA(19:2(10Z,13Z)/PGE1); PA(19:2(10Z,13Z)/PGE2); PA(19:2(10Z,13Z)/PGF1alpha); PA(19:2(10Z,13Z)/PGF2alpha); PA(19:2(10Z,13Z)/PGJ2); PA(19:2(10Z,13Z)/TXB2); PA(20:0/10:0); PA(20:0/12:0); PA(20:0/13:0); PA(20:0/14:0); PA(20:0/14:1(9Z)); PA(20:0/15:0); PA(20:0/16:0); PA(20:0/16:1(9Z)); PA(20:0/17:0); PA(20:0/18:0); PA(20:0/18:1(11Z)); PA(20:0/18:1(12Z)-2OH(9,10)); PA(20:0/18:1(12Z)-O(9S,10R)); PA(20:0/18:1(9Z)); PA(20:0/18:1(9Z)-O(12,13)); PA(20:0/18:2(10E,12Z)+=O(9)); PA(20:0/18:2(9Z,11E)+=O(13)); PA(20:0/18:2(9Z,12Z)); PA(20:0/18:3(10,12,15)-OH(9)); PA(20:0/18:3(6Z,9Z,12Z)); PA(20:0/18:3(9,11,15)-OH(13)); PA(20:0/18:3(9Z,12Z,15Z)); PA(20:0/18:4(6Z,9Z,12Z,15Z)); PA(20:0/19:0); PA(20:0/20:0); PA(20:0/20:1(11Z)); PA(20:0/20:2(11Z,14Z)); PA(20:0/20:3(5Z,11Z,14Z)-O(8,9)); PA(20:0/20:3(5Z,8Z,11Z)); PA(20:0/20:3(5Z,8Z,11Z)-O(14R,15S)); PA(20:0/20:3(5Z,8Z,14Z)-O(11S,12R)); PA(20:0/20:3(6,8,11)-OH(5)); PA(20:0/20:3(8Z,11Z,14Z)); PA(20:0/20:3(8Z,11Z,14Z)-2OH(5,6)); PA(20:0/20:3(8Z,11Z,14Z)-O(5,6)); PA(20:0/20:4(5E,8Z,12Z,14Z)-OH(11R)); PA(20:0/20:4(5Z,7E,11Z,14Z)-OH(9)); PA(20:0/20:4(5Z,8Z,10E,14Z)-OH(12S)); PA(20:0/20:4(5Z,8Z,11Z,13E)+=O(15)); PA(20:0/20:4(5Z,8Z,11Z,13E)-OH(15S)); PA(20:0/20:4(5Z,8Z,11Z,14Z)); PA(20:0/20:4(5Z,8Z,11Z,14Z)-OH(16R)); PA(20:0/20:4(5Z,8Z,11Z,14Z)-OH(17)); PA(20:0/20:4(5Z,8Z,11Z,14Z)-OH(18R)); PA(20:0/20:4(5Z,8Z,11Z,14Z)-OH(19S)); PA(20:0/20:4(5Z,8Z,11Z,14Z)-OH(20)); PA(20:0/20:4(6E,8Z,11Z,13E)-2OH(5S,15S)); PA(20:0/20:4(6E,8Z,11Z,14Z)+=O(5)); PA(20:0/20:4(6E,8Z,11Z,14Z)-OH(5S)); PA(20:0/20:4(6Z,8E,10E,14Z)-2OH(5S,12R)); PA(20:0/20:4(7E,9E,11Z,13E)-3OH(5S,6R,15S)); PA(20:0/20:4(8Z,11Z,14Z,17Z)); PA(20:0/20:4(8Z,11Z,14Z,17Z)-2OH(5S,6R)); PA(20:0/20:5(5Z,8Z,10E,14Z,17Z)-OH(12)); PA(20:0/20:5(5Z,8Z,11Z,14Z,16E)-OH(18)); PA(20:0/20:5(5Z,8Z,11Z,14Z,16E)-OH(18R)); PA(20:0/20:5(5Z,8Z,11Z,14Z,17Z)); PA(20:0/20:5(6E,8Z,11Z,14Z,17Z)-OH(5)); PA(20:0/20:5(7Z,9Z,11E,13E,17Z)-3OH(5,6,15)); PA(20:0/21:0); PA(20:0/22:0); PA(20:0/22:1(13Z)); PA(20:0/22:2(13Z,16Z)); PA(20:0/22:4(7Z,10Z,13Z,16Z)); PA(20:0/22:5(4Z,7Z,10Z,13Z,16Z)); PA(20:0/22:5(4Z,7Z,10Z,13Z,19Z)-O(16,17)); PA(20:0/22:5(7Z,10Z,13Z,16Z,19Z)); PA(20:0/22:6(4Z,7Z,10Z,12E,16Z,19Z)-OH(14)); PA(20:0/22:6(4Z,7Z,10Z,13E,15E,19Z)-OH(17)); PA(20:0/22:6(4Z,7Z,10Z,13Z,16Z,19Z)); PA(20:0/22:6(4Z,7Z,11E,13Z,15E,19Z)-2OH(10S,17)); PA(20:0/22:6(4Z,8Z,10Z,13Z,16Z,19Z)-OH(7)); PA(20:0/22:6(5Z,7Z,10Z,13Z,16Z,19Z)-OH(4)); PA(20:0/22:6(5Z,8E,10Z,13Z,15E,19Z)-2OH(7S, 17S)); PA(20:0/24:0); PA(20:0/24:1(15Z)); PA(20:0/5-iso PGF2VI); PA(20:0/6 keto-PGF1alpha); PA(20:0/8:0); PA(20:0/a-13:0); PA(20:0/a-15:0); PA(20:0/a-17:0); PA(20:0/a-21:0); PA(20:0/a-25:0); PA(20:0/i-12:0); PA(20:0/i-13:0); PA(20:0/i-14:0); PA(20:0/i-15:0); PA(20:0/i-16:0); PA(20:0/i-17:0); PA(20:0/i-18:0); PA(20:0/i-19:0); PA(20:0/i-20:0); PA(20:0/i-21:0); PA(20:0/i-22:0); PA(20:0/i-24:0); PA(20:0/LTE4); PA(20:0/PGD1); PA(20:0/PGD2); PA(20:0/PGE1); PA(20:0/PGE2); PA(20:0/PGF1alpha); PA(20:0/PGF2alpha); PA(20:0/PGJ2); PA(20:0/TXB2); PA(20:1(11Z)/14:0); PA(20:1(11Z)/14:1(9Z)); PA(20:1(11Z)/15:0); PA(20:1(11Z)/16:0); PA(20:1(11Z)/16:1(9Z)); PA(20:1(11Z)/18:0); PA(20:1(11Z)/18:1(11Z)); PA(20:1(11Z)/18:1(12Z)-2OH(9,10)); PA(20:1(11Z)/18:1(12Z)-O(9S,10R)); PA(20:1(11Z)/18:1(9Z)); PA(20:1(11Z)/18:1(9Z)-O(12,13)); PA(20:1(11Z)/18:2(10E,12Z)+=O(9)); PA(20:1(11Z)/18:2(9Z,11E)+=O(13)); PA(20:1(11Z)/18:2(9Z,12Z)); PA(20:1(11Z)/18:3(10,12,15)-OH(9)); PA(20:1(11Z)/18:3(6Z,9Z,12Z)); PA(20:1(11Z)/18:3(9,11,15)-OH(13)); PA(20:1(11Z)/18:3(9Z,12Z,15Z)); PA(20:1(11Z)/18:4(6Z,9Z,12Z,15Z)); PA(20:1(11Z)/20:0); PA(20:1(11Z)/20:1(11Z)); PA(20:1(11Z)/20:2(11Z,14Z)); PA(20:1(11Z)/20:3(5Z,11Z,14Z)-O(8,9)); PA(20:1(11Z)/20:3(5Z,8Z,11Z)); PA(20:1(11Z)/20:3(5Z,8Z,11Z)-O(14R,15S)); PA(20:1(11Z)/20:3(5Z,8Z,14Z)-O(11S,12R)); PA(20:1(11Z)/20:3(6,8,11)-OH(5)); PA(20:1(11Z)/20:3(8Z,11Z,14Z)); PA(20:1(11Z)/20:3(8Z,11Z,14Z)-2OH(5,6)); PA(20:1(11Z)/20:3(8Z,11Z,14Z)-O(5,6)); PA(20:1(11Z)/20:4(5E,8Z,12Z,14Z)-OH(11R)); PA(20:1(11Z)/20:4(5Z,7E,11Z,14Z)-OH(9)); PA(20:1(11Z)/20:4(5Z,8Z,10E,14Z)-OH(12S)); PA(20:1(11Z)/20:4(5Z,8Z,11Z,13E)+=O(15)); PA(20:1(11Z)/20:4(5Z,8Z,11Z,13E)-OH(15S)); PA(20:1(11Z)/20:4(5Z,8Z,11Z,14Z)); PA(20:1(11Z)/20:4(5Z,8Z,11Z,14Z)-OH(16R)); PA(20:1(11Z)/20:4(5Z,8Z,11Z,14Z)-OH(17)); PA(20:1(11Z)/20:4(5Z,8Z,11Z,14Z)-OH(18R)); PA(20:1(11Z)/20:4(5Z,8Z,11Z,14Z)-OH(19S)); PA(20:1(11Z)/20:4(5Z,8Z,11Z,14Z)-OH(20)); PA(20:1(11Z)/20:4(6E,8Z,11Z,13E)-2OH(5S,15S)); PA(20:1(11Z)/20:4(6E,8Z,11Z,14Z)+=O(5)); PA(20:1(11Z)/20:4(6E,8Z,11Z,14Z)-OH(5S)); PA(20:1(11Z)/20:4(6Z,8E,10E,14Z)-2OH(5S,12R)); PA(20:1(11Z)/20:4(7E,9E,11Z,13E)-3OH(5S,6R,15S)); PA(20:1(11Z)/20:4(8Z,11Z,14Z,17Z)); PA(20:1(11Z)/20:4(8Z,11Z,14Z,17Z)-2OH(5S,6R)); PA(20:1(11Z)/20:5(5Z,8Z,10E,14Z,17Z)-OH(12)); PA(20:1(11Z)/20:5(5Z,8Z,11Z,14Z,16E)-OH(18)); PA(20:1(11Z)/20:5(5Z,8Z,11Z,14Z,16E)-OH(18R)); PA(20:1(11Z)/20:5(5Z,8Z,11Z,14Z,17Z)); PA(20:1(11Z)/20:5(6E,8Z,11Z,14Z,17Z)-OH(5)); PA(20:1(11Z)/20:5(7Z,9Z,11E,13E,17Z)-3OH(5,6,15)); PA(20:1(11Z)/22:0); PA(20:1(11Z)/22:1(13Z)); PA(20:1(11Z)/22:2(13Z,16Z)); PA(20:1(11Z)/22:4(7Z,10Z,13Z,16Z)); PA(20:1(11Z)/22:5(4Z,7Z,10Z,13Z,16Z)); PA(20:1(11Z)/22:5(4Z,7Z,10Z,13Z,19Z)-O(16,17)); PA(20:1(11Z)/22:5(7Z,10Z,13Z,16Z,19Z)); PA(20:1(11Z)/22:6(4Z,7Z,10Z,12E,16Z,19Z)-OH(14)); PA(20:1(11Z)/22:6(4Z,7Z,10Z,13E,15E,19Z)-OH(17)); PA(20:1(11Z)/22:6(4Z,7Z,10Z,13Z,16Z,19Z)); PA(20:1(11Z)/22:6(4Z,7Z,11E,13Z,15E,19Z)-2OH(10S,17)); PA(20:1(11Z)/22:6(4Z,8Z,10Z,13Z,16Z,19Z)-OH(7)); PA(20:1(11Z)/22:6(5Z,7Z,10Z,13Z,16Z,19Z)-OH(4)); PA(20:1(11Z)/22:6(5Z,8E,10Z,13Z,15E,19Z)-2OH(7S, 17S)); PA(20:1(11Z)/24:0); PA(20:1(11Z)/24:1(15Z)); PA(20:1(11Z)/5-iso PGF2VI); PA(20:1(11Z)/6 keto-PGF1alpha); PA(20:1(11Z)/LTE4); PA(20:1(11Z)/PGD1); PA(20:1(11Z)/PGD2); PA(20:1(11Z)/PGE1); PA(20:1(11Z)/PGE2); PA(20:1(11Z)/PGF1alpha); PA(20:1(11Z)/PGF2alpha); PA(20:1(11Z)/PGJ2); PA(20:1(11Z)/TXB2); PA(20:2(11Z,14Z)/14:0); PA(20:2(11Z,14Z)/14:1(9Z)); PA(20:2(11Z,14Z)/15:0); PA(20:2(11Z,14Z)/16:0); PA(20:2(11Z,14Z)/16:1(9Z)); PA(20:2(11Z,14Z)/18:0); PA(20:2(11Z,14Z)/18:1(11Z)); PA(20:2(11Z,14Z)/18:1(12Z)-2OH(9,10)); PA(20:2(11Z,14Z)/18:1(12Z)-O(9S,10R)); PA(20:2(11Z,14Z)/18:1(9Z)); PA(20:2(11Z,14Z)/18:1(9Z)-O(12,13)); PA(20:2(11Z,14Z)/18:2(10E,12Z)+=O(9)); PA(20:2(11Z,14Z)/18:2(9Z,11E)+=O(13)); PA(20:2(11Z,14Z)/18:2(9Z,12Z)); PA(20:2(11Z,14Z)/18:3(10,12,15)-OH(9)); PA(20:2(11Z,14Z)/18:3(6Z,9Z,12Z)); PA(20:2(11Z,14Z)/18:3(9,11,15)-OH(13)); PA(20:2(11Z,14Z)/18:3(9Z,12Z,15Z)); PA(20:2(11Z,14Z)/18:4(6Z,9Z,12Z,15Z)); PA(20:2(11Z,14Z)/20:0); PA(20:2(11Z,14Z)/20:1(11Z)); PA(20:2(11Z,14Z)/20:2(11Z,14Z)); PA(20:2(11Z,14Z)/20:3(5Z,11Z,14Z)-O(8,9)); PA(20:2(11Z,14Z)/20:3(5Z,8Z,11Z)); PA(20:2(11Z,14Z)/20:3(5Z,8Z,11Z)-O(14R,15S)); PA(20:2(11Z,14Z)/20:3(5Z,8Z,14Z)-O(11S,12R)); PA(20:2(11Z,14Z)/20:3(6,8,11)-OH(5)); PA(20:2(11Z,14Z)/20:3(8Z,11Z,14Z)); PA(20:2(11Z,14Z)/20:3(8Z,11Z,14Z)-2OH(5,6)); PA(20:2(11Z,14Z)/20:3(8Z,11Z,14Z)-O(5,6)); PA(20:2(11Z,14Z)/20:4(5E,8Z,12Z,14Z)-OH(11R)); PA(20:2(11Z,14Z)/20:4(5Z,7E,11Z,14Z)-OH(9)); PA(20:2(11Z,14Z)/20:4(5Z,8Z,10E,14Z)-OH(12S)); PA(20:2(11Z,14Z)/20:4(5Z,8Z,11Z,13E)+=O(15)); PA(20:2(11Z,14Z)/20:4(5Z,8Z,11Z,13E)-OH(15S)); PA(20:2(11Z,14Z)/20:4(5Z,8Z,11Z,14Z)); PA(20:2(11Z,14Z)/20:4(5Z,8Z,11Z,14Z)-OH(16R)); PA(20:2(11Z,14Z)/20:4(5Z,8Z,11Z,14Z)-OH(17)); PA(20:2(11Z,14Z)/20:4(5Z,8Z,11Z,14Z)-OH(18R)); PA(20:2(11Z,14Z)/20:4(5Z,8Z,11Z,14Z)-OH(19S)); PA(20:2(11Z,14Z)/20:4(5Z,8Z,11Z,14Z)-OH(20))

Protein: Arf-GAP with GTPase, ANK repeat and PH domain-containing protein 2 (gene AGAP2, UniProt Q99490, HMDBP01603, locus 12q14.1); also called AGAP-2, Centaurin-gamma-1, Cnt-g1, GGAP2, GTP-binding and GTPase-activating protein 2, PIKE, Phosphatidylinositol-3-kinase enhancer (part 3 of 11)